reductive monocarboxylic acid cycle in an organism or community that the file does not name
Subsystem of GCA_000156175.1 (dienerlab/2026_strain_course), a genome-scale metabolic model of an organism or community that the file does not name. It holds 3 reactions and 1 gene.

reaction | equation | compartment | EC | gene rule | PMID
propanoyl-CoA:formate C-propanoyltransferase | CoA + 2-Oxobutyrate => Formate + Propionyl-CoA | cytosol | 2.3.1.-, 2.3.1.54 | GG692711_1_75 | -
Acetyl-CoA:formate C-acetyltransferase | Pyruvate + CoA => Acetyl-CoA + Formate | cytosol | 2.3.1.54 | GG692711_1_75 | -
pyruvate ferredoxin oxidoreductase | H+ + CO2 + Acetyl-CoA + 2 Reducedferredoxin <=> Pyruvate + CoA + 2 Oxidizedferredoxin | cytosol | 1.2.7.1 | - | -